Xenobiotics metabolism in Ureaplasma parvum serovar 6 str ATCC 27818
Subsystem of AGORA2 Ureaplasma parvum serovar 6 str ATCC 27818, a genome-scale metabolic model of Ureaplasma parvum serovar 6 str ATCC 27818, version 2.01. It holds 3 reactions and 3 genes.

1. 5-deoxy-5-fluorocytidine aminohydrolase
   5-Deoxy-5-fluorocytidine + H2O + H+ <-> 5-Deoxy-5-fluorouridine + Ammonium  (cytosol)
   Genes: UPA6_RS02110

2. ATP:5-methyldeoxycytidine-5-phosphate phosphotransferase
   ATP + Deoxy-5-methylcytidylate <-> 5-Methyldeoxycytidine diphosphate + ADP  (cytosol)
   Genes: WP_006688575.1

3. ATP:streptomycin 6-phosphotransferase
   ATP + Streptomycin <-> ADP + Streptomycin 6-phosphate  (cytosol)
   Genes: UPA6_RS00145